Reactions with no subsystem in Saccharomyces cerevisiae S288C (part 75 of 132)
Subsystem of modelSCE_Amylase (edkerk/pcSecYeastSpecies), a genome-scale metabolic model of Saccharomyces cerevisiae S288C. It holds 21266 reactions and 874 genes.

14822. YDR536W_Post_translation_PSTA_sec_RAC_complex
   YDR536W_peptide -> YDR536W_translocate_1  (cytoplasm)

14823. YDR536W_Post_translation_PSTA_sec_Ssa1_Ydj1_Snl1_complex
   H2O + ATP + YDR536W_translocate_1 -> H+ + phosphate + ADP + YDR536W_translocate_2  (cytoplasm)

14824. YDR536W_Post_translation_PSTA_sec_SEC61SEC63C_complex
   YDR536W_translocate_2 -> YDR536W_translocate_3  (cytoplasm)

14825. YDR539W folding into c (YDR539W_folding_c)
   YDR539W_peptide -> YDR539W_folding  (cytoplasm)

14826. YDR539W Misfolding (YDR539W_misfold_c)
   YDR539W_folding -> YDR539W_misfolding  (cytoplasm)

14827. YDR539W Misfolding (YDR539W_degradation_misfolding_c)
   YDR539W_misfolding -> YDR539W_subunit  (cytoplasm)

14828. r_YDR539W_subunit_degradation
   653 H2O + 653 ATP + YDR539W_subunit -> 653 H+ + 653 phosphate + 35 L-glutamate + 13 L-methionine + 32 L-alanine + 13 L-glutamine + 653 ADP + 30 L-aspartate + 33 L-glycine + 14 L-arginine + 13 L-asparagine + 29 L-serine + 11 L-cysteine + 15 L-histidine + 38 L-isoleucine + 34 L-proline + 29 L-threonine + 7 L-tryptophan + 17 L-tyrosine + 47 L-leucine + 39 L-lysine + 21 L-phenylalanine + 34 L-valine  (cytoplasm)

14829. YEL004W signal peptide recognition (YEL004W_co_translation_TC_sec_SRPC_complex)
   YEL004W_peptide -> YEL004W_translocate_1  (cytoplasm)

14830. YEL004W signal peptide recognition (YEL004W_co_translation_TC_sec_SRC_complex)
   YEL004W_translocate_1 -> YEL004W_translocate_2  (cytoplasm)

14831. Biding of YEL004W-SRPC-SRC to the translocator SEC61C SRCPC and SRC dissociation (YEL004W_co_translation_TC_sec_SEC61C_complex)
   2 H2O + 2 GTP + YEL004W_translocate_2 -> H+ + 2 phosphate + 2 GDP + YEL004W_translocate_3  (cytoplasm)

14832. Biding of YEL004W-SRPC-SRC to the translocator SEC61C alternative SRCPC and SRC dissociation (YEL004W_co_translation_TC_sec_SSH1C_complex)
   2 H2O + 2 GTP + YEL004W_translocate_2 -> H+ + 2 phosphate + 2 GDP + YEL004W_translocate_3  (cytoplasm)

14833. YEL017C_A signal peptide recognition (YEL017C_A_co_translation_TC_sec_SRPC_complex)
   YEL017C_A_peptide -> YEL017C_A_translocate_1  (cytoplasm)

14834. YEL017C_A signal peptide recognition (YEL017C_A_co_translation_TC_sec_SRC_complex)
   YEL017C_A_translocate_1 -> YEL017C_A_translocate_2  (cytoplasm)

14835. Biding of YEL017C_A-SRPC-SRC to the translocator SEC61C SRCPC and SRC dissociation (YEL017C_A_co_translation_TC_sec_SEC61C_complex)
   2 H2O + 2 GTP + YEL017C_A_translocate_2 -> H+ + 2 phosphate + 2 GDP + YEL017C_A_translocate_3  (cytoplasm)

14836. Biding of YEL017C_A-SRPC-SRC to the translocator SEC61C alternative SRCPC and SRC dissociation (YEL017C_A_co_translation_TC_sec_SSH1C_complex)
   2 H2O + 2 GTP + YEL017C_A_translocate_2 -> H+ + 2 phosphate + 2 GDP + YEL017C_A_translocate_3  (cytoplasm)

14837. YEL021W folding into c (YEL021W_folding_c)
   YEL021W_peptide -> YEL021W_folding  (cytoplasm)

14838. YEL021W Misfolding (YEL021W_misfold_c)
   YEL021W_folding -> YEL021W_misfolding  (cytoplasm)

14839. YEL021W Misfolding (YEL021W_degradation_misfolding_c)
   YEL021W_misfolding -> YEL021W_subunit  (cytoplasm)

14840. r_YEL021W_subunit_degradation
   347 H2O + 347 ATP + YEL021W_subunit -> 347 H+ + 347 phosphate + 17 L-glutamate + 7 L-methionine + 25 L-alanine + 8 L-glutamine + 347 ADP + 19 L-aspartate + 27 L-glycine + 14 L-arginine + 6 L-asparagine + 12 L-serine + 4 L-cysteine + 4 L-histidine + 14 L-isoleucine + 7 L-proline + 17 L-threonine + 3 L-tryptophan + 9 L-tyrosine + 26 L-leucine + 22 L-lysine + 8 L-phenylalanine + 19 L-valine  (cytoplasm)

14841. YEL024W_Post_translation_PSTA_sec_RAC_complex
   YEL024W_peptide -> YEL024W_translocate_1  (cytoplasm)

14842. YEL024W_Post_translation_PSTA_sec_Ssa1_Ydj1_Snl1_complex
   H2O + ATP + YEL024W_translocate_1 -> H+ + phosphate + ADP + YEL024W_translocate_2  (cytoplasm)

14843. YEL024W_Post_translation_PSTA_sec_SEC61SEC63C_complex
   YEL024W_translocate_2 -> YEL024W_translocate_3  (cytoplasm)

14844. YEL027W signal peptide recognition (YEL027W_co_translation_TC_sec_SRPC_complex)
   YEL027W_peptide -> YEL027W_translocate_1  (cytoplasm)

14845. YEL027W signal peptide recognition (YEL027W_co_translation_TC_sec_SRC_complex)
   YEL027W_translocate_1 -> YEL027W_translocate_2  (cytoplasm)

14846. Biding of YEL027W-SRPC-SRC to the translocator SEC61C SRCPC and SRC dissociation (YEL027W_co_translation_TC_sec_SEC61C_complex)
   2 H2O + 2 GTP + YEL027W_translocate_2 -> H+ + 2 phosphate + 2 GDP + YEL027W_translocate_3  (cytoplasm)

14847. Biding of YEL027W-SRPC-SRC to the translocator SEC61C alternative SRCPC and SRC dissociation (YEL027W_co_translation_TC_sec_SSH1C_complex)
   2 H2O + 2 GTP + YEL027W_translocate_2 -> H+ + 2 phosphate + 2 GDP + YEL027W_translocate_3  (cytoplasm)

14848. YEL029C folding into c (YEL029C_folding_c)
   YEL029C_peptide -> YEL029C_folding  (cytoplasm)

14849. YEL029C Misfolding (YEL029C_misfold_c)
   YEL029C_folding -> YEL029C_misfolding  (cytoplasm)

14850. YEL029C Misfolding (YEL029C_degradation_misfolding_c)
   YEL029C_misfolding -> YEL029C_subunit  (cytoplasm)

14851. r_YEL029C_subunit_degradation
   405 H2O + 405 ATP + YEL029C_subunit -> 405 H+ + 405 phosphate + 18 L-glutamate + 12 L-methionine + 14 L-alanine + 12 L-glutamine + 405 ADP + 20 L-aspartate + 18 L-glycine + 10 L-arginine + 13 L-asparagine + 18 L-serine + 7 L-cysteine + 6 L-histidine + 21 L-isoleucine + 12 L-proline + 19 L-threonine + 2 L-tryptophan + 17 L-tyrosine + 34 L-leucine + 25 L-lysine + 13 L-phenylalanine + 22 L-valine  (cytoplasm)

14852. YEL031W_Post_translation_PSTA_sec_RAC_complex
   YEL031W_peptide -> YEL031W_translocate_1  (cytoplasm)

14853. YEL031W_Post_translation_PSTA_sec_Ssa1_Ydj1_Snl1_complex
   H2O + ATP + YEL031W_translocate_1 -> H+ + phosphate + ADP + YEL031W_translocate_2  (cytoplasm)

14854. YEL031W_Post_translation_PSTA_sec_SEC61SEC63C_complex
   YEL031W_translocate_2 -> YEL031W_translocate_3  (cytoplasm)

14855. YEL038W folding into c (YEL038W_folding_c)
   YEL038W_peptide -> YEL038W_folding  (cytoplasm)

14856. YEL038W Misfolding (YEL038W_misfold_c)
   YEL038W_folding -> YEL038W_misfolding  (cytoplasm)

14857. YEL038W Misfolding (YEL038W_degradation_misfolding_c)
   YEL038W_misfolding -> YEL038W_subunit  (cytoplasm)

14858. r_YEL038W_subunit_degradation
   295 H2O + 295 ATP + YEL038W_subunit -> 295 H+ + 295 phosphate + 9 L-glutamate + 2 L-methionine + 18 L-alanine + 14 L-glutamine + 295 ADP + 18 L-aspartate + 15 L-glycine + 5 L-arginine + 11 L-asparagine + 16 L-serine + L-cysteine + 4 L-histidine + 15 L-isoleucine + 12 L-proline + 10 L-threonine + L-tryptophan + 13 L-tyrosine + 21 L-leucine + 17 L-lysine + 10 L-phenylalanine + 16 L-valine  (cytoplasm)

14859. YEL041W folding into c (YEL041W_folding_c)
   YEL041W_peptide -> YEL041W_folding  (cytoplasm)

14860. YEL041W Misfolding (YEL041W_misfold_c)
   YEL041W_folding -> YEL041W_misfolding  (cytoplasm)

14861. YEL041W Misfolding (YEL041W_degradation_misfolding_c)
   YEL041W_misfolding -> YEL041W_subunit  (cytoplasm)

14862. r_YEL041W_subunit_degradation
   643 H2O + 643 ATP + YEL041W_subunit -> 643 H+ + 643 phosphate + 33 L-glutamate + 12 L-methionine + 23 L-alanine + 11 L-glutamine + 643 ADP + 35 L-aspartate + 23 L-glycine + 27 L-arginine + 27 L-asparagine + 45 L-serine + 10 L-cysteine + 9 L-histidine + 36 L-isoleucine + 20 L-proline + 34 L-threonine + 5 L-tryptophan + 13 L-tyrosine + 42 L-leucine + 31 L-lysine + 23 L-phenylalanine + 37 L-valine  (cytoplasm)

14863. YEL042W signal peptide recognition (YEL042W_co_translation_TC_sec_SRPC_complex)
   YEL042W_peptide -> YEL042W_translocate_1  (cytoplasm)

14864. YEL042W signal peptide recognition (YEL042W_co_translation_TC_sec_SRC_complex)
   YEL042W_translocate_1 -> YEL042W_translocate_2  (cytoplasm)

14865. Biding of YEL042W-SRPC-SRC to the translocator SEC61C SRCPC and SRC dissociation (YEL042W_co_translation_TC_sec_SEC61C_complex)
   2 H2O + 2 GTP + YEL042W_translocate_2 -> H+ + 2 phosphate + 2 GDP + YEL042W_translocate_3  (cytoplasm)

14866. Biding of YEL042W-SRPC-SRC to the translocator SEC61C alternative SRCPC and SRC dissociation (YEL042W_co_translation_TC_sec_SSH1C_complex)
   2 H2O + 2 GTP + YEL042W_translocate_2 -> H+ + 2 phosphate + 2 GDP + YEL042W_translocate_3  (cytoplasm)

14867. YEL046C folding into c (YEL046C_folding_c)
   YEL046C_peptide -> YEL046C_folding  (cytoplasm)

14868. YEL046C Misfolding (YEL046C_misfold_c)
   YEL046C_folding -> YEL046C_misfolding  (cytoplasm)

14869. YEL046C Misfolding (YEL046C_degradation_misfolding_c)
   YEL046C_misfolding -> YEL046C_subunit  (cytoplasm)

14870. r_YEL046C_subunit_degradation
   503 H2O + 503 ATP + YEL046C_subunit -> 503 H+ + 503 phosphate + 25 L-glutamate + 14 L-methionine + 36 L-alanine + 12 L-glutamine + 503 ADP + 22 L-aspartate + 27 L-glycine + 16 L-arginine + 15 L-asparagine + 24 L-serine + 7 L-cysteine + 12 L-histidine + 24 L-isoleucine + 17 L-proline + 21 L-threonine + 3 L-tryptophan + 17 L-tyrosine + 35 L-leucine + 23 L-lysine + 11 L-phenylalanine + 27 L-valine  (cytoplasm)

14871. YEL047C folding into c (YEL047C_folding_c)
   YEL047C_peptide -> YEL047C_folding  (cytoplasm)

14872. YEL047C Misfolding (YEL047C_misfold_c)
   YEL047C_folding -> YEL047C_misfolding  (cytoplasm)

14873. YEL047C Misfolding (YEL047C_degradation_misfolding_c)
   YEL047C_misfolding -> YEL047C_subunit  (cytoplasm)

14874. r_YEL047C_subunit_degradation
   611 H2O + 611 ATP + YEL047C_subunit -> 611 H+ + 611 phosphate + 31 L-glutamate + 10 L-methionine + 34 L-alanine + 16 L-glutamine + 611 ADP + 25 L-aspartate + 42 L-glycine + 17 L-arginine + 26 L-asparagine + 34 L-serine + 5 L-cysteine + 9 L-histidine + 25 L-isoleucine + 17 L-proline + 28 L-threonine + 2 L-tryptophan + 8 L-tyrosine + 52 L-leucine + 33 L-lysine + 17 L-phenylalanine + 40 L-valine  (cytoplasm)

14875. YEL051W_Post_translation_PSTA_sec_RAC_complex
   YEL051W_peptide -> YEL051W_translocate_1  (cytoplasm)

14876. YEL051W_Post_translation_PSTA_sec_Ssa1_Ydj1_Snl1_complex
   H2O + ATP + YEL051W_translocate_1 -> H+ + phosphate + ADP + YEL051W_translocate_2  (cytoplasm)

14877. YEL051W_Post_translation_PSTA_sec_SEC61SEC63C_complex
   YEL051W_translocate_2 -> YEL051W_translocate_3  (cytoplasm)

14878. YEL063C_Post_translation_PSTA_sec_RAC_complex
   YEL063C_peptide -> YEL063C_translocate_1  (cytoplasm)

14879. YEL063C_Post_translation_PSTA_sec_Ssa1_Ydj1_Snl1_complex
   H2O + ATP + YEL063C_translocate_1 -> H+ + phosphate + ADP + YEL063C_translocate_2  (cytoplasm)

14880. YEL063C_Post_translation_PSTA_sec_SEC61SEC63C_complex
   YEL063C_translocate_2 -> YEL063C_translocate_3  (cytoplasm)

14881. YEL066W folding into c (YEL066W_folding_c)
   YEL066W_peptide -> YEL066W_folding  (cytoplasm)

14882. YEL066W Misfolding (YEL066W_misfold_c)
   YEL066W_folding -> YEL066W_misfolding  (cytoplasm)

14883. YEL066W Misfolding (YEL066W_degradation_misfolding_c)
   YEL066W_misfolding -> YEL066W_subunit  (cytoplasm)

14884. r_YEL066W_subunit_degradation
   232 H2O + 232 ATP + YEL066W_subunit -> 232 H+ + 232 phosphate + 14 L-glutamate + 6 L-methionine + 14 L-alanine + 3 L-glutamine + 232 ADP + 10 L-aspartate + 9 L-glycine + 8 L-arginine + 8 L-asparagine + 5 L-serine + 5 L-histidine + 5 L-isoleucine + 10 L-proline + 15 L-threonine + 5 L-tryptophan + 11 L-tyrosine + 11 L-leucine + 16 L-lysine + 7 L-phenylalanine + 18 L-valine  (cytoplasm)

14885. YEL069C_Post_translation_PSTA_sec_RAC_complex
   YEL069C_peptide -> YEL069C_translocate_1  (cytoplasm)

14886. YEL069C_Post_translation_PSTA_sec_Ssa1_Ydj1_Snl1_complex
   H2O + ATP + YEL069C_translocate_1 -> H+ + phosphate + ADP + YEL069C_translocate_2  (cytoplasm)

14887. YEL069C_Post_translation_PSTA_sec_SEC61SEC63C_complex
   YEL069C_translocate_2 -> YEL069C_translocate_3  (cytoplasm)

14888. YEL070W folding into c (YEL070W_folding_c)
   YEL070W_peptide -> YEL070W_folding  (cytoplasm)

14889. YEL070W Misfolding (YEL070W_misfold_c)
   YEL070W_folding -> YEL070W_misfolding  (cytoplasm)

14890. YEL070W Misfolding (YEL070W_degradation_misfolding_c)
   YEL070W_misfolding -> YEL070W_subunit  (cytoplasm)

14891. r_YEL070W_subunit_degradation
   652 H2O + 652 ATP + YEL070W_subunit -> 652 H+ + 652 phosphate + 33 L-glutamate + 21 L-methionine + 36 L-alanine + 11 L-glutamine + 652 ADP + 33 L-aspartate + 30 L-glycine + 20 L-arginine + 18 L-asparagine + 22 L-serine + 7 L-cysteine + 13 L-histidine + 27 L-isoleucine + 31 L-proline + 32 L-threonine + 6 L-tryptophan + 24 L-tyrosine + 47 L-leucine + 36 L-lysine + 14 L-phenylalanine + 42 L-valine  (cytoplasm)

14892. YEL071W folding into c (YEL071W_folding_c)
   YEL071W_peptide -> YEL071W_folding  (cytoplasm)

14893. YEL071W Misfolding (YEL071W_misfold_c)
   YEL071W_folding -> YEL071W_misfolding  (cytoplasm)

14894. YEL071W Misfolding (YEL071W_degradation_misfolding_c)
   YEL071W_misfolding -> YEL071W_subunit  (cytoplasm)

14895. r_YEL071W_subunit_degradation
   644 H2O + 644 ATP + YEL071W_subunit -> 644 H+ + 644 phosphate + 26 L-glutamate + 12 L-methionine + 34 L-alanine + 12 L-glutamine + 644 ADP + 35 L-aspartate + 36 L-glycine + 17 L-arginine + 32 L-asparagine + 34 L-serine + 6 L-cysteine + 14 L-histidine + 30 L-isoleucine + 20 L-proline + 20 L-threonine + 3 L-tryptophan + 19 L-tyrosine + 47 L-leucine + 40 L-lysine + 24 L-phenylalanine + 36 L-valine  (cytoplasm)

14896. YER003C folding into c (YER003C_folding_c)
   YER003C_peptide -> YER003C_folding  (cytoplasm)

14897. YER003C Misfolding (YER003C_misfold_c)
   YER003C_folding -> YER003C_misfolding  (cytoplasm)

14898. YER003C Misfolding (YER003C_degradation_misfolding_c)
   YER003C_misfolding -> YER003C_subunit  (cytoplasm)

14899. r_YER003C_subunit_degradation
   557 H2O + 557 ATP + YER003C_subunit -> 557 H+ + 557 phosphate + 31 L-glutamate + 11 L-methionine + 32 L-alanine + 19 L-glutamine + 557 ADP + 31 L-aspartate + 24 L-glycine + 15 L-arginine + 22 L-asparagine + 30 L-serine + 5 L-cysteine + 11 L-histidine + 26 L-isoleucine + 28 L-proline + 13 L-threonine + 2 L-tryptophan + 11 L-tyrosine + 36 L-leucine + 37 L-lysine + 25 L-phenylalanine + 21 L-valine  (cytoplasm)

14900. YER005W_Post_translation_PSTA_sec_RAC_complex
   YER005W_peptide -> YER005W_translocate_1  (cytoplasm)

14901. YER005W_Post_translation_PSTA_sec_Ssa1_Ydj1_Snl1_complex
   H2O + ATP + YER005W_translocate_1 -> H+ + phosphate + ADP + YER005W_translocate_2  (cytoplasm)

14902. YER005W_Post_translation_PSTA_sec_SEC61SEC63C_complex
   YER005W_translocate_2 -> YER005W_translocate_3  (cytoplasm)

14903. YER010C folding into c (YER010C_folding_c)
   YER010C_peptide -> YER010C_folding  (cytoplasm)

14904. YER010C Misfolding (YER010C_misfold_c)
   YER010C_folding -> YER010C_misfolding  (cytoplasm)

14905. YER010C Misfolding (YER010C_degradation_misfolding_c)
   YER010C_misfolding -> YER010C_subunit  (cytoplasm)

14906. r_YER010C_subunit_degradation
   304 H2O + 304 ATP + YER010C_subunit -> 304 H+ + 304 phosphate + 6 L-glutamate + 4 L-methionine + 14 L-alanine + 12 L-glutamine + 304 ADP + 15 L-aspartate + 16 L-glycine + 9 L-arginine + 13 L-asparagine + 17 L-serine + 3 L-cysteine + 4 L-histidine + 21 L-isoleucine + 16 L-proline + 15 L-threonine + 10 L-tyrosine + 19 L-leucine + 12 L-lysine + 7 L-phenylalanine + 22 L-valine  (cytoplasm)

14907. YER015W folding into c (YER015W_folding_c)
   YER015W_peptide -> YER015W_folding  (cytoplasm)

14908. YER015W Misfolding (YER015W_misfold_c)
   YER015W_folding -> YER015W_misfolding  (cytoplasm)

14909. YER015W Misfolding (YER015W_degradation_misfolding_c)
   YER015W_misfolding -> YER015W_subunit  (cytoplasm)

14910. r_YER015W_subunit_degradation
   967 H2O + 967 ATP + YER015W_subunit -> 967 H+ + 967 phosphate + 45 L-glutamate + 13 L-methionine + 48 L-alanine + 17 L-glutamine + 967 ADP + 43 L-aspartate + 43 L-glycine + 35 L-arginine + 36 L-asparagine + 54 L-serine + 13 L-cysteine + 13 L-histidine + 51 L-isoleucine + 38 L-proline + 47 L-threonine + 5 L-tryptophan + 25 L-tyrosine + 78 L-leucine + 55 L-lysine + 42 L-phenylalanine + 44 L-valine  (cytoplasm)

14911. YER019W_Post_translation_PSTA_sec_RAC_complex
   YER019W_peptide -> YER019W_translocate_1  (cytoplasm)

14912. YER019W_Post_translation_PSTA_sec_Ssa1_Ydj1_Snl1_complex
   H2O + ATP + YER019W_translocate_1 -> H+ + phosphate + ADP + YER019W_translocate_2  (cytoplasm)

14913. YER019W_Post_translation_PSTA_sec_SEC61SEC63C_complex
   YER019W_translocate_2 -> YER019W_translocate_3  (cytoplasm)

14914. YER023W folding into c (YER023W_folding_c)
   YER023W_peptide -> YER023W_folding  (cytoplasm)

14915. YER023W Misfolding (YER023W_misfold_c)
   YER023W_folding -> YER023W_misfolding  (cytoplasm)

14916. YER023W Misfolding (YER023W_degradation_misfolding_c)
   YER023W_misfolding -> YER023W_subunit  (cytoplasm)

14917. r_YER023W_subunit_degradation
   371 H2O + 371 ATP + YER023W_subunit -> 371 H+ + 371 phosphate + 23 L-glutamate + 10 L-methionine + 28 L-alanine + 11 L-glutamine + 371 ADP + 7 L-aspartate + 26 L-glycine + 2 L-arginine + 9 L-asparagine + 23 L-serine + 7 L-cysteine + 4 L-histidine + 13 L-isoleucine + 12 L-proline + 18 L-threonine + L-tryptophan + 9 L-tyrosine + 28 L-leucine + 22 L-lysine + 4 L-phenylalanine + 30 L-valine  (cytoplasm)

14918. YER024W folding into c (YER024W_folding_c)
   YER024W_peptide -> YER024W_folding  (cytoplasm)

14919. YER024W Misfolding (YER024W_misfold_c)
   YER024W_folding -> YER024W_misfolding  (cytoplasm)

14920. YER024W Misfolding (YER024W_degradation_misfolding_c)
   YER024W_misfolding -> YER024W_subunit  (cytoplasm)

14921. r_YER024W_subunit_degradation
   1199 H2O + 1199 ATP + YER024W_subunit -> 1199 H+ + 1199 phosphate + 49 L-glutamate + 15 L-methionine + 50 L-alanine + 35 L-glutamine + 1199 ADP + 75 L-aspartate + 50 L-glycine + 48 L-arginine + 51 L-asparagine + 94 L-serine + 9 L-cysteine + 27 L-histidine + 57 L-isoleucine + 39 L-proline + 62 L-threonine + 7 L-tryptophan + 25 L-tyrosine + 82 L-leucine + 58 L-lysine + 39 L-phenylalanine + 52 L-valine  (cytoplasm)

14922. YER026C_Post_translation_PSTA_sec_RAC_complex
   YER026C_peptide -> YER026C_translocate_1  (cytoplasm)

14923. YER026C_Post_translation_PSTA_sec_Ssa1_Ydj1_Snl1_complex
   H2O + ATP + YER026C_translocate_1 -> H+ + phosphate + ADP + YER026C_translocate_2  (cytoplasm)

14924. YER026C_Post_translation_PSTA_sec_SEC61SEC63C_complex
   YER026C_translocate_2 -> YER026C_translocate_3  (cytoplasm)

14925. YER043C folding into c (YER043C_folding_c)
   YER043C_peptide -> YER043C_folding  (cytoplasm)

14926. YER043C Misfolding (YER043C_misfold_c)
   YER043C_folding -> YER043C_misfolding  (cytoplasm)

14927. YER043C Misfolding (YER043C_degradation_misfolding_c)
   YER043C_misfolding -> YER043C_subunit  (cytoplasm)

14928. r_YER043C_subunit_degradation
   583 H2O + 583 ATP + YER043C_subunit -> 583 H+ + 583 phosphate + 32 L-glutamate + 13 L-methionine + 45 L-alanine + 14 L-glutamine + 583 ADP + 23 L-aspartate + 37 L-glycine + 15 L-arginine + 18 L-asparagine + 22 L-serine + 11 L-cysteine + 16 L-histidine + 30 L-isoleucine + 13 L-proline + 21 L-threonine + 4 L-tryptophan + 12 L-tyrosine + 41 L-leucine + 29 L-lysine + 17 L-phenylalanine + 37 L-valine  (cytoplasm)

14929. YER052C folding into c (YER052C_folding_c)
   YER052C_peptide -> YER052C_folding  (cytoplasm)

14930. YER052C Misfolding (YER052C_misfold_c)
   YER052C_folding -> YER052C_misfolding  (cytoplasm)

14931. YER052C Misfolding (YER052C_degradation_misfolding_c)
   YER052C_misfolding -> YER052C_subunit  (cytoplasm)

14932. r_YER052C_subunit_degradation
   685 H2O + 685 ATP + YER052C_subunit -> 685 H+ + 685 phosphate + 33 L-glutamate + 10 L-methionine + 37 L-alanine + 18 L-glutamine + 685 ADP + 30 L-aspartate + 28 L-glycine + 19 L-arginine + 26 L-asparagine + 45 L-serine + 10 L-cysteine + 12 L-histidine + 41 L-isoleucine + 23 L-proline + 30 L-threonine + 2 L-tryptophan + 12 L-tyrosine + 49 L-leucine + 39 L-lysine + 21 L-phenylalanine + 43 L-valine  (cytoplasm)

14933. YER055C folding into c (YER055C_folding_c)
   YER055C_peptide -> YER055C_folding  (cytoplasm)

14934. YER055C Misfolding (YER055C_misfold_c)
   YER055C_folding -> YER055C_misfolding  (cytoplasm)

14935. YER055C Misfolding (YER055C_degradation_misfolding_c)
   YER055C_misfolding -> YER055C_subunit  (cytoplasm)

14936. r_YER055C_subunit_degradation
   386 H2O + 386 ATP + YER055C_subunit -> 386 H+ + 386 phosphate + 18 L-glutamate + 7 L-methionine + 22 L-alanine + 7 L-glutamine + 386 ADP + 20 L-aspartate + 20 L-glycine + 14 L-arginine + 8 L-asparagine + 24 L-serine + 5 L-cysteine + 2 L-histidine + 23 L-isoleucine + 11 L-proline + 19 L-threonine + L-tryptophan + 5 L-tyrosine + 30 L-leucine + 22 L-lysine + 10 L-phenylalanine + 30 L-valine  (cytoplasm)

14937. YER056C_Post_translation_PSTA_sec_RAC_complex
   YER056C_peptide -> YER056C_translocate_1  (cytoplasm)

14938. YER056C_Post_translation_PSTA_sec_Ssa1_Ydj1_Snl1_complex
   H2O + ATP + YER056C_translocate_1 -> H+ + phosphate + ADP + YER056C_translocate_2  (cytoplasm)

14939. YER056C_Post_translation_PSTA_sec_SEC61SEC63C_complex
   YER056C_translocate_2 -> YER056C_translocate_3  (cytoplasm)

14940. YER060W_Post_translation_PSTA_sec_RAC_complex
   YER060W_peptide -> YER060W_translocate_1  (cytoplasm)

14941. YER060W_Post_translation_PSTA_sec_Ssa1_Ydj1_Snl1_complex
   H2O + ATP + YER060W_translocate_1 -> H+ + phosphate + ADP + YER060W_translocate_2  (cytoplasm)

14942. YER060W_Post_translation_PSTA_sec_SEC61SEC63C_complex
   YER060W_translocate_2 -> YER060W_translocate_3  (cytoplasm)

14943. YER060W_A_Post_translation_PSTA_sec_RAC_complex
   YER060W_A_peptide -> YER060W_A_translocate_1  (cytoplasm)

14944. YER060W_A_Post_translation_PSTA_sec_Ssa1_Ydj1_Snl1_complex
   H2O + ATP + YER060W_A_translocate_1 -> H+ + phosphate + ADP + YER060W_A_translocate_2  (cytoplasm)

14945. YER060W_A_Post_translation_PSTA_sec_SEC61SEC63C_complex
   YER060W_A_translocate_2 -> YER060W_A_translocate_3  (cytoplasm)

14946. YER062C folding into c (YER062C_folding_c)
   YER062C_peptide -> YER062C_folding  (cytoplasm)

14947. YER062C Misfolding (YER062C_misfold_c)
   YER062C_folding -> YER062C_misfolding  (cytoplasm)

14948. YER062C Misfolding (YER062C_degradation_misfolding_c)
   YER062C_misfolding -> YER062C_subunit  (cytoplasm)

14949. r_YER062C_subunit_degradation
   325 H2O + 325 ATP + YER062C_subunit -> 325 H+ + 325 phosphate + 17 L-glutamate + 3 L-methionine + 27 L-alanine + 5 L-glutamine + 325 ADP + 19 L-aspartate + 19 L-glycine + 7 L-arginine + 10 L-asparagine + 8 L-serine + 3 L-cysteine + 5 L-histidine + 19 L-isoleucine + 14 L-proline + 10 L-threonine + 5 L-tryptophan + 9 L-tyrosine + 16 L-leucine + 25 L-lysine + 14 L-phenylalanine + 16 L-valine  (cytoplasm)

14950. YER065C folding into c (YER065C_folding_c)
   YER065C_peptide -> YER065C_folding  (cytoplasm)

14951. YER065C Misfolding (YER065C_misfold_c)
   YER065C_folding -> YER065C_misfolding  (cytoplasm)

14952. YER065C Misfolding (YER065C_degradation_misfolding_c)
   YER065C_misfolding -> YER065C_subunit  (cytoplasm)

14953. r_YER065C_subunit_degradation
   724 H2O + 724 ATP + YER065C_subunit -> 724 H+ + 724 phosphate + 38 L-glutamate + 18 L-methionine + 57 L-alanine + 25 L-glutamine + 724 ADP + 38 L-aspartate + 36 L-glycine + 26 L-arginine + 19 L-asparagine + 34 L-serine + 6 L-cysteine + 17 L-histidine + 31 L-isoleucine + 22 L-proline + 30 L-threonine + 11 L-tryptophan + 15 L-tyrosine + 40 L-leucine + 40 L-lysine + 24 L-phenylalanine + 31 L-valine  (cytoplasm)

14954. YER070W_Post_translation_PSTA_sec_RAC_complex
   YER070W_peptide -> YER070W_translocate_1  (cytoplasm)

14955. YER070W_Post_translation_PSTA_sec_Ssa1_Ydj1_Snl1_complex
   H2O + ATP + YER070W_translocate_1 -> H+ + phosphate + ADP + YER070W_translocate_2  (cytoplasm)

14956. YER070W_Post_translation_PSTA_sec_SEC61SEC63C_complex
   YER070W_translocate_2 -> YER070W_translocate_3  (cytoplasm)

14957. YER081W folding into c (YER081W_folding_c)
   YER081W_peptide -> YER081W_folding  (cytoplasm)

14958. YER081W Misfolding (YER081W_misfold_c)
   YER081W_folding -> YER081W_misfolding  (cytoplasm)

14959. YER081W Misfolding (YER081W_degradation_misfolding_c)
   YER081W_misfolding -> YER081W_subunit  (cytoplasm)

14960. r_YER081W_subunit_degradation
   609 H2O + 609 ATP + YER081W_subunit -> 609 H+ + 609 phosphate + 29 L-glutamate + 11 L-methionine + 36 L-alanine + 22 L-glutamine + 609 ADP + 20 L-aspartate + 29 L-glycine + 13 L-arginine + 31 L-asparagine + 44 L-serine + 5 L-cysteine + 11 L-histidine + 41 L-isoleucine + 17 L-proline + 29 L-threonine + 3 L-tryptophan + 14 L-tyrosine + 43 L-leucine + 23 L-lysine + 13 L-phenylalanine + 36 L-valine  (cytoplasm)

14961. YER090W folding into c (YER090W_folding_c)
   YER090W_peptide -> YER090W_folding  (cytoplasm)

14962. YER090W Misfolding (YER090W_misfold_c)
   YER090W_folding -> YER090W_misfolding  (cytoplasm)

14963. YER090W Misfolding (YER090W_degradation_misfolding_c)
   YER090W_misfolding -> YER090W_subunit  (cytoplasm)

14964. r_YER090W_subunit_degradation
   659 H2O + 659 ATP + YER090W_subunit -> 659 H+ + 659 phosphate + 32 L-glutamate + 12 L-methionine + 34 L-alanine + 21 L-glutamine + 659 ADP + 35 L-aspartate + 29 L-glycine + 25 L-arginine + 22 L-asparagine + 35 L-serine + 6 L-cysteine + 12 L-histidine + 40 L-isoleucine + 29 L-proline + 31 L-threonine + 2 L-tryptophan + 22 L-tyrosine + 45 L-leucine + 30 L-lysine + 15 L-phenylalanine + 31 L-valine  (cytoplasm)

14965. YER091C_Post_translation_PSTA_sec_RAC_complex
   YER091C_peptide -> YER091C_translocate_1  (cytoplasm)

14966. YER091C_Post_translation_PSTA_sec_Ssa1_Ydj1_Snl1_complex
   H2O + ATP + YER091C_translocate_1 -> H+ + phosphate + ADP + YER091C_translocate_2  (cytoplasm)

14967. YER091C_Post_translation_PSTA_sec_SEC61SEC63C_complex
   YER091C_translocate_2 -> YER091C_translocate_3  (cytoplasm)

14968. YER099C folding into c (YER099C_folding_c)
   YER099C_peptide -> YER099C_folding  (cytoplasm)

14969. YER099C Misfolding (YER099C_misfold_c)
   YER099C_folding -> YER099C_misfolding  (cytoplasm)

14970. YER099C Misfolding (YER099C_degradation_misfolding_c)
   YER099C_misfolding -> YER099C_subunit  (cytoplasm)

14971. r_YER099C_subunit_degradation
   413 H2O + 413 ATP + YER099C_subunit -> 413 H+ + 413 phosphate + 15 L-glutamate + 8 L-methionine + 27 L-alanine + 8 L-glutamine + 413 ADP + 23 L-aspartate + 19 L-glycine + 15 L-arginine + 15 L-asparagine + 23 L-serine + 6 L-cysteine + 11 L-histidine + 29 L-isoleucine + 11 L-proline + 19 L-threonine + 8 L-tyrosine + 32 L-leucine + 17 L-lysine + 8 L-phenylalanine + 25 L-valine  (cytoplasm)

14972. YER119C signal peptide recognition (YER119C_co_translation_TC_sec_SRPC_complex)
   YER119C_peptide -> YER119C_translocate_1  (cytoplasm)

14973. YER119C signal peptide recognition (YER119C_co_translation_TC_sec_SRC_complex)
   YER119C_translocate_1 -> YER119C_translocate_2  (cytoplasm)

14974. Biding of YER119C-SRPC-SRC to the translocator SEC61C SRCPC and SRC dissociation (YER119C_co_translation_TC_sec_SEC61C_complex)
   2 H2O + 2 GTP + YER119C_translocate_2 -> H+ + 2 phosphate + 2 GDP + YER119C_translocate_3  (cytoplasm)

14975. Biding of YER119C-SRPC-SRC to the translocator SEC61C alternative SRCPC and SRC dissociation (YER119C_co_translation_TC_sec_SSH1C_complex)
   2 H2O + 2 GTP + YER119C_translocate_2 -> H+ + 2 phosphate + 2 GDP + YER119C_translocate_3  (cytoplasm)

14976. YER175C folding into c (YER175C_folding_c)
   YER175C_peptide -> YER175C_folding  (cytoplasm)

14977. YER175C Misfolding (YER175C_misfold_c)
   YER175C_folding -> YER175C_misfolding  (cytoplasm)

14978. YER175C Misfolding (YER175C_degradation_misfolding_c)
   YER175C_misfolding -> YER175C_subunit  (cytoplasm)

14979. r_YER175C_subunit_degradation
   388 H2O + 388 ATP + YER175C_subunit -> 388 H+ + 388 phosphate + 19 L-glutamate + 8 L-methionine + 16 L-alanine + 12 L-glutamine + 388 ADP + 28 L-aspartate + 14 L-glycine + 15 L-arginine + 7 L-asparagine + 24 L-serine + 3 L-cysteine + 7 L-histidine + 16 L-isoleucine + 15 L-proline + 14 L-threonine + 7 L-tryptophan + 14 L-tyrosine + 20 L-leucine + 27 L-lysine + 17 L-phenylalanine + 17 L-valine  (cytoplasm)

14980. YFL011W_Post_translation_PSTA_sec_RAC_complex
   YFL011W_peptide -> YFL011W_translocate_1  (cytoplasm)

14981. YFL011W_Post_translation_PSTA_sec_Ssa1_Ydj1_Snl1_complex
   H2O + ATP + YFL011W_translocate_1 -> H+ + phosphate + ADP + YFL011W_translocate_2  (cytoplasm)

14982. YFL011W_Post_translation_PSTA_sec_SEC61SEC63C_complex
   YFL011W_translocate_2 -> YFL011W_translocate_3  (cytoplasm)

14983. YFL018C_Post_translation_PSTA_sec_RAC_complex
   YFL018C_peptide -> YFL018C_translocate_1  (cytoplasm)

14984. YFL018C_Post_translation_PSTA_sec_Ssa1_Ydj1_Snl1_complex
   H2O + ATP + YFL018C_translocate_1 -> H+ + phosphate + ADP + YFL018C_translocate_2  (cytoplasm)

14985. YFL018C_Post_translation_PSTA_sec_SEC61SEC63C_complex
   YFL018C_translocate_2 -> YFL018C_translocate_3  (cytoplasm)

14986. YFL022C folding into c (YFL022C_folding_c)
   YFL022C_peptide -> YFL022C_folding  (cytoplasm)

14987. YFL022C Misfolding (YFL022C_misfold_c)
   YFL022C_folding -> YFL022C_misfolding  (cytoplasm)

14988. YFL022C Misfolding (YFL022C_degradation_misfolding_c)
   YFL022C_misfolding -> YFL022C_subunit  (cytoplasm)

14989. r_YFL022C_subunit_degradation
   653 H2O + 653 ATP + YFL022C_subunit -> 653 H+ + 653 phosphate + 38 L-glutamate + 15 L-methionine + 27 L-alanine + 25 L-glutamine + 653 ADP + 35 L-aspartate + 28 L-glycine + 19 L-arginine + 26 L-asparagine + 31 L-serine + L-cysteine + 12 L-histidine + 27 L-isoleucine + 20 L-proline + 30 L-threonine + 6 L-tryptophan + 15 L-tyrosine + 58 L-leucine + 41 L-lysine + 26 L-phenylalanine + 24 L-valine  (cytoplasm)

14990. YFL045C folding into c (YFL045C_folding_c)
   YFL045C_peptide -> YFL045C_folding  (cytoplasm)

14991. YFL045C Misfolding (YFL045C_misfold_c)
   YFL045C_folding -> YFL045C_misfolding  (cytoplasm)

14992. YFL045C Misfolding (YFL045C_degradation_misfolding_c)
   YFL045C_misfolding -> YFL045C_subunit  (cytoplasm)

14993. r_YFL045C_subunit_degradation
   330 H2O + 330 ATP + YFL045C_subunit -> 330 H+ + 330 phosphate + 25 L-glutamate + 4 L-methionine + 11 L-alanine + 7 L-glutamine + 330 ADP + 16 L-aspartate + 20 L-glycine + 13 L-arginine + 11 L-asparagine + 15 L-serine + 3 L-cysteine + 4 L-histidine + 14 L-isoleucine + 8 L-proline + 14 L-threonine + 2 L-tryptophan + 9 L-tyrosine + 25 L-leucine + 19 L-lysine + 20 L-phenylalanine + 15 L-valine  (cytoplasm)

14994. YFL053W folding into c (YFL053W_folding_c)
   YFL053W_peptide -> YFL053W_folding  (cytoplasm)

14995. YFL053W Misfolding (YFL053W_misfold_c)
   YFL053W_folding -> YFL053W_misfolding  (cytoplasm)

14996. YFL053W Misfolding (YFL053W_degradation_misfolding_c)
   YFL053W_misfolding -> YFL053W_subunit  (cytoplasm)

14997. r_YFL053W_subunit_degradation
   768 H2O + 768 ATP + YFL053W_subunit -> 768 H+ + 768 phosphate + 38 L-glutamate + 13 L-methionine + 73 L-alanine + 11 L-glutamine + 768 ADP + 33 L-aspartate + 66 L-glycine + 18 L-arginine + 18 L-asparagine + 41 L-serine + 2 L-cysteine + 12 L-histidine + 32 L-isoleucine + 25 L-proline + 32 L-threonine + 3 L-tryptophan + 22 L-tyrosine + 55 L-leucine + 41 L-lysine + 13 L-phenylalanine + 44 L-valine  (cytoplasm)

14998. YFL054C_Post_translation_PSTA_sec_RAC_complex
   YFL054C_peptide -> YFL054C_translocate_1  (cytoplasm)

14999. YFL054C_Post_translation_PSTA_sec_Ssa1_Ydj1_Snl1_complex
   H2O + ATP + YFL054C_translocate_1 -> H+ + phosphate + ADP + YFL054C_translocate_2  (cytoplasm)

15000. YFL054C_Post_translation_PSTA_sec_SEC61SEC63C_complex
   YFL054C_translocate_2 -> YFL054C_translocate_3  (cytoplasm)

15001. YFL055W_Post_translation_PSTA_sec_RAC_complex
   YFL055W_peptide -> YFL055W_translocate_1  (cytoplasm)

15002. YFL055W_Post_translation_PSTA_sec_Ssa1_Ydj1_Snl1_complex
   H2O + ATP + YFL055W_translocate_1 -> H+ + phosphate + ADP + YFL055W_translocate_2  (cytoplasm)

15003. YFL055W_Post_translation_PSTA_sec_SEC61SEC63C_complex
   YFL055W_translocate_2 -> YFL055W_translocate_3  (cytoplasm)

15004. YFL058W folding into c (YFL058W_folding_c)
   YFL058W_peptide -> YFL058W_folding  (cytoplasm)

15005. YFL058W Misfolding (YFL058W_misfold_c)
   YFL058W_folding -> YFL058W_misfolding  (cytoplasm)

15006. YFL058W Misfolding (YFL058W_degradation_misfolding_c)
   YFL058W_misfolding -> YFL058W_subunit  (cytoplasm)

15007. r_YFL058W_subunit_degradation
   442 H2O + 442 ATP + YFL058W_subunit -> 442 H+ + 442 phosphate + 23 L-glutamate + 10 L-methionine + 24 L-alanine + 14 L-glutamine + 442 ADP + 19 L-aspartate + 23 L-glycine + 11 L-arginine + 10 L-asparagine + 15 L-serine + 10 L-cysteine + 5 L-histidine + 21 L-isoleucine + 18 L-proline + 17 L-threonine + 4 L-tryptophan + 20 L-tyrosine + 33 L-leucine + 34 L-lysine + 13 L-phenylalanine + 17 L-valine  (cytoplasm)

15008. YFL059W folding into c (YFL059W_folding_c)
   YFL059W_peptide -> YFL059W_folding  (cytoplasm)

15009. YFL059W Misfolding (YFL059W_misfold_c)
   YFL059W_folding -> YFL059W_misfolding  (cytoplasm)

15010. YFL059W Misfolding (YFL059W_degradation_misfolding_c)
   YFL059W_misfolding -> YFL059W_subunit  (cytoplasm)

15011. r_YFL059W_subunit_degradation
   387 H2O + 387 ATP + YFL059W_subunit -> 387 H+ + 387 phosphate + 26 L-glutamate + 13 L-methionine + 34 L-alanine + 10 L-glutamine + 387 ADP + 15 L-aspartate + 26 L-glycine + 11 L-arginine + 7 L-asparagine + 16 L-serine + 5 L-cysteine + 6 L-histidine + 22 L-isoleucine + 11 L-proline + 14 L-threonine + 2 L-tryptophan + 3 L-tyrosine + 23 L-leucine + 22 L-lysine + 8 L-phenylalanine + 25 L-valine  (cytoplasm)

15012. YFL060C folding into c (YFL060C_folding_c)
   YFL060C_peptide -> YFL060C_folding  (cytoplasm)

15013. YFL060C Misfolding (YFL060C_misfold_c)
   YFL060C_folding -> YFL060C_misfolding  (cytoplasm)

15014. YFL060C Misfolding (YFL060C_degradation_misfolding_c)
   YFL060C_misfolding -> YFL060C_subunit  (cytoplasm)

15015. r_YFL060C_subunit_degradation
   288 H2O + 288 ATP + YFL060C_subunit -> 288 H+ + 288 phosphate + 14 L-glutamate + 4 L-methionine + 17 L-alanine + 10 L-glutamine + 288 ADP + 12 L-aspartate + 11 L-glycine + 9 L-arginine + 13 L-asparagine + 11 L-serine + 5 L-cysteine + 7 L-histidine + 16 L-isoleucine + 7 L-proline + 10 L-threonine + 2 L-tryptophan + 6 L-tyrosine + 20 L-leucine + 17 L-lysine + 13 L-phenylalanine + 19 L-valine  (cytoplasm)

15016. YFL061W folding into c (YFL061W_folding_c)
   YFL061W_peptide -> YFL061W_folding  (cytoplasm)

15017. YFL061W Misfolding (YFL061W_misfold_c)
   YFL061W_folding -> YFL061W_misfolding  (cytoplasm)

15018. YFL061W Misfolding (YFL061W_degradation_misfolding_c)
   YFL061W_misfolding -> YFL061W_subunit  (cytoplasm)

15019. r_YFL061W_subunit_degradation
   292 H2O + 292 ATP + YFL061W_subunit -> 292 H+ + 292 phosphate + 11 L-glutamate + 4 L-methionine + 18 L-alanine + 8 L-glutamine + 292 ADP + 14 L-aspartate + 12 L-glycine + 13 L-arginine + 12 L-asparagine + 13 L-serine + 3 L-cysteine + 6 L-histidine + 14 L-isoleucine + 11 L-proline + 20 L-threonine + 3 L-tryptophan + 9 L-tyrosine + 19 L-leucine + 7 L-lysine + 9 L-phenylalanine + 20 L-valine  (cytoplasm)

15020. YFR015C folding into c (YFR015C_folding_c)
   YFR015C_peptide -> YFR015C_folding  (cytoplasm)

15021. YFR015C Misfolding (YFR015C_misfold_c)
   YFR015C_folding -> YFR015C_misfolding  (cytoplasm)

15022. YFR015C Misfolding (YFR015C_degradation_misfolding_c)
   YFR015C_misfolding -> YFR015C_subunit  (cytoplasm)

15023. r_YFR015C_subunit_degradation
   920 H2O + 920 ATP + YFR015C_subunit -> 920 H+ + 920 phosphate + 48 L-glutamate + 14 L-methionine + 47 L-alanine + 18 L-glutamine + 920 ADP + 50 L-aspartate + 43 L-glycine + 39 L-arginine + 43 L-asparagine + 37 L-serine + 7 L-cysteine + 21 L-histidine + 34 L-isoleucine + 29 L-proline + 38 L-threonine + 8 L-tryptophan + 31 L-tyrosine + 72 L-leucine + 41 L-lysine + 34 L-phenylalanine + 55 L-valine  (cytoplasm)

15024. YFR019W_Post_translation_PSTA_sec_RAC_complex
   YFR019W_peptide -> YFR019W_translocate_1  (cytoplasm)

15025. YFR019W_Post_translation_PSTA_sec_Ssa1_Ydj1_Snl1_complex
   H2O + ATP + YFR019W_translocate_1 -> H+ + phosphate + ADP + YFR019W_translocate_2  (cytoplasm)

15026. YFR019W_Post_translation_PSTA_sec_SEC61SEC63C_complex
   YFR019W_translocate_2 -> YFR019W_translocate_3  (cytoplasm)

15027. YFR025C folding into c (YFR025C_folding_c)
   YFR025C_peptide -> YFR025C_folding  (cytoplasm)

15028. YFR025C Misfolding (YFR025C_misfold_c)
   YFR025C_folding -> YFR025C_misfolding  (cytoplasm)

15029. YFR025C Misfolding (YFR025C_degradation_misfolding_c)
   YFR025C_misfolding -> YFR025C_subunit  (cytoplasm)

15030. r_YFR025C_subunit_degradation
   435 H2O + 435 ATP + YFR025C_subunit -> 435 H+ + 435 phosphate + 24 L-glutamate + 8 L-methionine + 13 L-alanine + 14 L-glutamine + 435 ADP + 21 L-aspartate + 14 L-glycine + 10 L-arginine + 21 L-asparagine + 25 L-serine + 8 L-cysteine + 16 L-histidine + 23 L-isoleucine + 15 L-proline + 11 L-threonine + 3 L-tryptophan + 16 L-tyrosine + 30 L-leucine + 21 L-lysine + 16 L-phenylalanine + 27 L-valine  (cytoplasm)

15031. YFR030W folding into c (YFR030W_folding_c)
   YFR030W_peptide -> YFR030W_folding  (cytoplasm)

15032. YFR030W Misfolding (YFR030W_misfold_c)
   YFR030W_folding -> YFR030W_misfolding  (cytoplasm)

15033. YFR030W Misfolding (YFR030W_degradation_misfolding_c)
   YFR030W_misfolding -> YFR030W_subunit  (cytoplasm)

15034. r_YFR030W_subunit_degradation
   1345 H2O + 1345 ATP + YFR030W_subunit -> 1345 H+ + 1345 phosphate + 77 L-glutamate + 6 L-methionine + 81 L-alanine + 29 L-glutamine + 1345 ADP + 58 L-aspartate + 55 L-glycine + 28 L-arginine + 52 L-asparagine + 94 L-serine + 2 L-cysteine + 15 L-histidine + 73 L-isoleucine + 50 L-proline + 49 L-threonine + 9 L-tryptophan + 38 L-tyrosine + 102 L-leucine + 77 L-lysine + 59 L-phenylalanine + 82 L-valine  (cytoplasm)

15035. YFR044C folding into c (YFR044C_folding_c)
   YFR044C_peptide -> YFR044C_folding  (cytoplasm)

15036. YFR044C Misfolding (YFR044C_misfold_c)
   YFR044C_folding -> YFR044C_misfolding  (cytoplasm)

15037. YFR044C Misfolding (YFR044C_degradation_misfolding_c)
   YFR044C_misfolding -> YFR044C_subunit  (cytoplasm)